TCA cycle in Homo sapiens
Subsystem of S1SBMLmodel (Benjamin-Reyes-S/MitoCore-curation-workflow), a genome-scale metabolic model of Homo sapiens. It holds 10 reactions and 17 genes.

reaction | equation | compartment | EC | gene rule | PMID
PDHm Pyruvate + CoA + NAD+ --> Acetyl-CoA + CO2 + NADH + H+ | NAD + Pyruvate + CoA -> NADH + CO2 + Acetyl-CoA | mitochondrion | 1.2.4.1, 2.3.1.12, 1.8.1.4 | PDHA1 and PDHB and DLAT and DLD | -
CSm Acetyl-CoA + H2O + Oxaloacetate --> Citrate + CoA | H2O + Acetyl-CoA + Oxaloacetate -> H + CoA + Citrate | mitochondrion | 2.3.3.1 | CS | -
ACONTm Citrate -> Isocitrate | Citrate <-> Isocitrate | mitochondrion | 4.2.1.3 | ACO2 | -
ICDHxm Isocitrate + NAD(+) = 2-oxoglutarate + CO(2) + NADH | NAD + Isocitrate -> NADH + 2-Oxoglutarate + CO2 | mitochondrion | 1.1.1.41 | IDH3A and IDH3B and IDH3G | -
ICDHyrm Isocitrate + NADP(+) -> 2-oxoglutarate + CO(2) + NADPH | NADP + Isocitrate <-> NADPH + 2-Oxoglutarate + CO2 | mitochondrion | 1.1.1.42 | IDH2 | -
AKGDm 2-Oxoglutarate + CoA + NAD+ --> Succinyl-CoA + CO2 + NADH + H+ | NAD + 2-Oxoglutarate + CoA -> NADH + CO2 + Succinyl-CoA | mitochondrion | 1.2.4.2, 1.8.1.4, 2.3.1.61 | OGDH and DLST and DLD | -
SUCOAS1m GTP + Succinate + CoA --> GDP + Orthophosphate + Succinyl-CoA | CoA + GTP + Succinate <-> Orthophosphate + GDP + Succinyl-CoA | mitochondrion | 6.2.1.4 | SUCLG1 and SUCLG2 | -
SUCOASm ATP + Succinate + CoA --> ADP + Orthophosphate + Succinyl-CoA | ATP + CoA + Succinate <-> ADP + Orthophosphate + Succinyl-CoA | mitochondrion | 6.2.1.5 | SUCLA2 | -
FUMm Fumarate + H2O --> (S)-Malate | H2O + Fumarate <-> (S)-Malate | mitochondrion | 4.2.1.2 | FH | -
MDHm (S)-Malate + NAD+ --> Oxaloacetate + NADH + H+ | NAD + (S)-Malate <-> H + NADH + Oxaloacetate | mitochondrion | 1.1.1.37 | MDH2 | -